One subsystem of KBase model GCF_000009865.1, a genome-scale metabolic model of Staphylococcus haemolyticus JCSC1435: 55 reactions and 34 genes.
The model file names no subsystems; reactions are grouped by the subsystem or pathway that their identifiers have in BiGG, VMH, KEGG or MetaCyc, so a group may be only a fragment of its pathway.

reaction | equation | compartment | EC | gene rule | PMID
ATP:CMP phosphotransferase | ATP + CMP + H+ ⇌ ADP + CDP | cytosol | 2.7.4.14, 2.7.4.25 | SH_RS06995 | -
2'-Deoxycytidine diphosphate:oxidized-thioredoxin 2'-oxidoreductase | CDP + trdrd → H2O + dCDP + trdox | cytosol | 1.17.4.1 | SH_RS10465 and SH_RS10470 and SH_RS10475 | -
ATP:dCDP phosphotransferase | ATP + dCDP ⇌ ADP + dCTP | cytosol | 2.7.4.6 | SH_RS07040 | -
dCTP:cytidine 5'-phosphotransferase | dCTP + Cytidine ⇌ CMP + H+ + dCDP | cytosol | 2.7.1.48 | SH_RS06380 | -
ATP:dCMP phosphotransferase | ATP + H+ + dCMP ⇌ ADP + dCDP | cytosol | 2.7.4.14, 2.7.4.25 | SH_RS06995 | -
dCTP:uridine 5'-phosphotransferase | Uridine + dCTP ⇌ H+ + UMP + dCDP | cytosol | 2.7.1.48 | SH_RS06380 | -
dATP:uridine 5'-phosphotransferase | dATP + Uridine ⇌ H+ + UMP + dADP | cytosol | 2.7.1.48 | SH_RS06380 | -
dTTP:uridine 5'-phosphotransferase | Uridine + TTP ⇌ H+ + UMP + dTDP | cytosol | 2.7.1.48 | SH_RS06380 | -
Uridine 5'-monophosphate phosphohydrolase | H2O + UMP → Phosphate + Uridine | cytosol | 3.1.3.5 | SH_RS11810 | -
UTP:uridine 5'-phosphotransferase | UTP + Uridine ⇌ UDP + H+ + UMP | cytosol | 2.7.1.48 | SH_RS06380 | -
dGTP:uridine 5'-phosphotransferase | dGTP + Uridine ⇌ H+ + UMP + dGDP | cytosol | 2.7.1.48 | SH_RS06380 | -
GTP:uridine 5'-phosphotransferase | GTP + Uridine ⇌ GDP + H+ + UMP | cytosol | 2.7.1.48 | SH_RS06380 | -
ATP:uridine 5'-phosphotransferase | ATP + Uridine ⇌ ADP + H+ + UMP | cytosol | 2.7.1.48 | SH_RS06380 | -
dUTP:uridine 5'-phosphotransferase | Uridine + dUTP ⇌ H+ + UMP + dUDP | cytosol | 2.7.1.48 | SH_RS06380 | -
ITP:uridine 5'-phosphotransferase | ITP + Uridine ⇌ H+ + IDP + UMP | cytosol | 2.7.1.48 | SH_RS06380 | -
ITP:cytidine 5'-phosphotransferase | ITP + Cytidine ⇌ CMP + H+ + IDP | cytosol | 2.7.1.48 | SH_RS06995 | -
dUTP:cytidine 5'-phosphotransferase | dUTP + Cytidine ⇌ CMP + H+ + dUDP | cytosol | 2.7.1.48 | SH_RS06380 | -
ATP:dUDP phosphotransferase | ATP + dUDP ⇌ ADP + dUTP | cytosol | 2.7.4.6 | SH_RS07040 | -
dUTP nucleotidohydrolase | H2O + dUTP → PPi + 2 H+ + dUMP | cytosol | 3.6.1.19, 3.6.1.23 | SH_RS11425 | -
ATP:deoxyuridine 5'-phosphotransferase | ATP + Deoxyuridine ⇌ ADP + H+ + dUMP | cytosol | 2.7.1.21 | SH_RS04330 | -
2'-Deoxyuridine 5'-monophosphate phosphohydrolase | H2O + dUMP → Phosphate + Deoxyuridine | cytosol | 3.1.3.5 | SH_RS11810 | -
deoxyuridine:orthophosphate 2-deoxy-D-ribosyltransferase | Phosphate + Deoxyuridine ⇌ Uracil + deoxyribose-1-phosphate | cytosol | 2.4.2.1, 2.4.2.23, 2.4.2.3 | SH_RS04230 or SH_RS04240 | -
uracil hydro-lyase (adding D-ribose 5-phosphate;pseudouridine-5'-phosphate-forming) | Uracil + ribose-5-phosphate → H2O + Pseudouridine 5'-phosphate | cytosol | 3.2.-.-, 4.2.1.70 | (SH_RS03905 and SH_RS07995) or (SH_RS05720 and SH_RS08370 and SH_RS06945) | -
UMP:diphosphate phospho-alpha-D-ribosyltransferase | Uracil + PRPP → PPi + H+ + UMP | cytosol | 2.4.2.9 | SH_RS04365 and SH_RS08365 | -
Uridine:phosphate alpha-D-ribosyltransferase | Phosphate + Uridine ⇌ Uracil + Ribose 1-phosphate | cytosol | 2.4.2.2, 2.4.2.3 | SH_RS04240 | -
Cytidine:orthophosphate alpha-D-ribosyltransferase | Phosphate + Cytidine ⇌ Cytosine + Ribose 1-phosphate | cytosol | 2.4.2.2 | SH_RS04240 | -
5,10-Methylenetetrahydrofolate:dUMP C-methyltransferase | 5-10-Methylenetetrahydrofolate + dUMP → dTMP + Dihydrofolate | cytosol | 2.1.1.45 | SH_RS07205 | -
Thymidylate 5'-phosphohydrolase | H2O + dTMP → Phosphate + Thymidine | cytosol | 3.1.3.35, 3.1.3.5 | SH_RS11810 | -
ATP:thymidine 5'-phosphotransferase | ATP + Thymidine ⇌ ADP + H+ + dTMP | cytosol | 2.7.1.21 | SH_RS04330 | -
ATP:dTMP phosphotransferase | ATP + H+ + dTMP ⇌ ADP + dTDP | cytosol | 2.7.4.12, 2.7.4.13, 2.7.4.9 | SH_RS12250 | -
dTTP:cytidine 5'-phosphotransferase | TTP + Cytidine ⇌ CMP + H+ + dTDP | cytosol | 2.7.1.48 | SH_RS06380 | -
ATP:dTDP phosphotransferase | ATP + dTDP ⇌ ADP + TTP | cytosol | 2.7.4.6 | SH_RS07040 | -
dGTP:cytidine 5'-phosphotransferase | dGTP + Cytidine ⇌ CMP + H+ + dGDP | cytosol | 2.7.1.48 | SH_RS06380 | -
Cytidine aminohydrolase | H2O + H+ + Cytidine ⇌ NH3 + Uridine | cytosol | 3.5.4.5 | SH_RS06575 | -
dATP:cytidine 5'-phosphotransferase | dATP + Cytidine ⇌ CMP + H+ + dADP | cytosol | 2.7.1.48 | SH_RS06380 | -
NADPH:oxidized-thioredoxin oxidoreductase | NADPH + H+ + trdox ⇌ NADP + trdrd | cytosol | 1.6.4.5, 1.8.1.9 | SH_RS10295 and SH_RS06985 and SH_RS03160 | -
2'-Deoxyuridine 5'-diphosphate:oxidized-thioredoxin 2'-oxidoreductase | UDP + trdrd → H2O + dUDP + trdox | cytosol | 1.17.4.1 | SH_RS10465 and SH_RS10470 and SH_RS10475 | -
ATP:CDP phosphotransferase | ATP + CDP ⇌ ADP + CTP | cytosol | 2.7.4.6 | SH_RS07040 | -
UTP:ammonia ligase(ADP-forming) | ATP + NH3 + UTP ⇌ ADP + Phosphate + CTP + 2 H+ | cytosol | 6.3.4.2 | SH_RS04290 | -
2'-Deoxycytidine 5'-monophosphate phosphohydrolase | H2O + dCMP → Phosphate + Deoxycytidine | cytosol | 3.1.3.-, 3.1.3.5 | SH_RS11810 | -
Deoxycytidine aminohydrolase | H2O + H+ + Deoxycytidine → NH3 + Deoxyuridine | cytosol | 3.5.4.14, 3.5.4.5 | SH_RS06575 | -
dCMP aminohydrolase | H2O + H+ + dCMP → NH3 + dUMP | cytosol | 3.5.4.12 | SH_RS06470 | -
Orotidine-5'-phosphate:diphosphate phospho-alpha-D-ribosyl-transferase | PRPP + Orotate → PPi + H+ + Orotidylic acid | cytosol | 2.4.2.10 | SH_RS08330 | -
orotidine-5'-phosphate carboxy-lyase (UMP-forming) | H+ + Orotidylic acid → CO2 + UMP | cytosol | 4.1.1.23 | SH_RS08335 | -
(S)-Dihydroorotate amidohydrolase | H2O + S-Dihydroorotate ⇌ H+ + N-Carbamoyl-L-aspartate | cytosol | 3.5.2.3 | SH_RS08350 | -
2',3'-Cyclic CMP 3'-nucleotidohydrolase | H2O + 2',3'-Cyclic CMP → H+ + 3'-CMP | cytosol | 3.1.4.16 | SH_RS09410 and SH_RS01465 | -
Cytidine-5'-monophosphate phosphohydrolase | H2O + CMP → Phosphate + Cytidine | cytosol | 3.1.3.5, 3.1.3.91 | SH_RS11810 | -
GTP:cytidine 5'-phosphotransferase | GTP + Cytidine ⇌ GDP + CMP + H+ | cytosol | 2.7.1.-, 2.7.1.48 | SH_RS06380 | -
ATP:cytidine 5'-phosphotransferase | ATP + Cytidine ⇌ ADP + CMP + H+ | cytosol | 2.7.1.-, 2.7.1.213, 2.7.1.48 | SH_RS06380 | -
UTP:cytidine 5'-phosphotransferase | UTP + Cytidine ⇌ UDP + CMP + H+ | cytosol | 2.7.1.48 | SH_RS06380 | -
2',3'-Cyclic UMP 3'-nucleotidohydrolase | H2O + 2',3'-Cyclic UMP → H+ + 3'-UMP | cytosol | 3.1.4.16 | SH_RS09410 and SH_RS01465 | -
hydrogen-carbonate:L-glutamine amido-ligase (ADP-forming, carbamate-phosphorylating) | H2O + 2 ATP + L-Glutamine + H2CO3 → 2 ADP + Phosphate + L-Glutamate + 2 H+ + Carbamoylphosphate | cytosol | 6.3.5.5 | SH_RS08340 and SH_RS08345 | -
Carbamoyl-phosphate:L-aspartate carbamoyltransferase | L-Aspartate + Carbamoylphosphate → Phosphate + H+ + N-Carbamoyl-L-aspartate | cytosol | 2.1.3.2 | SH_RS08355 | -
ATP:UDP phosphotransferase | ATP + UDP ⇌ ADP + UTP | cytosol | 2.7.4.6 | SH_RS07040 | -
UTP:L-glutamine amido-ligase (ADP-forming) | H2O + ATP + L-Glutamine + UTP → ADP + Phosphate + L-Glutamate + CTP + 2 H+ | cytosol | 6.3.4.2 | SH_RS04290 | -

Genes: SH_RS06995, SH_RS07040, SH_RS06380, SH_RS11810, SH_RS08335, SH_RS06470, SH_RS08330, SH_RS08350, SH_RS09410, SH_RS01465, SH_RS04330, SH_RS03905, SH_RS07995, SH_RS05720, SH_RS08370, SH_RS06945, SH_RS04365, SH_RS08365, SH_RS04290, SH_RS08355, SH_RS08340, SH_RS08345, SH_RS04240, SH_RS06575, SH_RS10465, SH_RS10470, SH_RS10475, SH_RS04230, SH_RS11425, SH_RS12250, SH_RS10295, SH_RS06985, SH_RS03160, SH_RS07205

Subsystem: Pyrimidine metabolism